One subsystem of AGORA2 Salmonella enterica subsp enterica serovar Hartford str 2012K 0272, a genome-scale metabolic model of Salmonella enterica subsp enterica serovar Hartford str 2012K 0272, version 2.01: 13 reactions and 34 genes.

1. 2-Hydroxy-3-oxoadipate glyoxylate-lyase (carboxylating)
   2-Hydroxy-3-oxoadipate + Carbon dioxide <=> 2-Oxoglutarate + glyoxylate + proton  (cytosol)
   Genes: L092_RS0117585

2. glyoxalate carboligase, EC 4.1.1.47
   2 glyoxylate + proton => 2-Hydroxy-3-oxopropanoate + Carbon dioxide  (cytosol)
   Genes: L092_RS0123085 or WP_001096865.1

3. hydroxypyruvate isomerase, EC 5.3.1.22
   3-hydroxypyruvate <=> 2-Hydroxy-3-oxopropanoate  (cytosol)
   Genes: WP_000943591.1 or L092_RS0102670 or L092_RS0123080

4. tartronate semialdehyde reductase irreversible
   2-Hydroxy-3-oxopropanoate + proton + Nicotinamide adenine dinucleotide - reduced => D-glycerate + Nicotinamide adenine dinucleotide  (cytosol)
   Genes: (WP_000765811.1 or L092_RS0119300 or L092_RS0123075 or WP_000178106.1) or (L092_RS0123075 or L092_RS0119300 or WP_000765811.1 or WP_000178106.1)

5. Glycerate Kinase, EC 2.7.1.165, 2.7.1.31
   ATP + D-glycerate => D-Glycerate 2-phosphate + ADP + proton  (cytosol)
   Genes: L092_RS0110905 or L092_RS0116850

6. tartronate semialdehyde reductase, NADP, EC 1.1.1.60
   2-Hydroxy-3-oxopropanoate + proton + Nicotinamide adenine dinucleotide phosphate - reduced <=> D-glycerate + Nicotinamide adenine dinucleotide phosphate  (cytosol)
   Genes: (L092_RS0123075 or WP_000765811.1 or L092_RS0119300 or WP_000178106.1) or (WP_000765811.1 or L092_RS0119300 or L092_RS0123075 or WP_000178106.1)

7. Glyoxylate Oxidase
   glyoxylate + Water + Nicotinamide adenine dinucleotide => 2 proton + Nicotinamide adenine dinucleotide - reduced + oxalate(2-)  (cytosol)
   Genes: WP_000153505.1 or L092_RS0118700 or WP_001097682.1 or WP_000183988.1

8. Glyoxylate synthase, reversible, EC 2.3.3.9
   Coenzyme A + proton + L-malate <=> Acetyl-CoA + glyoxylate + Water  (cytosol)
   Genes: 1328329.3.606_44.peg

9. formamidase, EC 3.5.1.49
   Formamide + Water => Formate + Ammonium  (cytosol)

10. Formate Dehydrogenase, EC 1.2.1.2
   Formate + Nicotinamide adenine dinucleotide => Carbon dioxide + Nicotinamide adenine dinucleotide - reduced  (cytosol)
   Genes: L092_RS0106485 or (L092_RS0106500 or L092_RS0106495) or L092_RS0106490 or (L092_RS0100210 or L092_RS0100205) or L092_RS0100195 or L092_RS0100200 or L092_RS0100215

11. lacaldehyde reductase (S-propane-1,2-diol forming), EC 1.1.1.77
   proton + (S)-lactaldehyde + Nicotinamide adenine dinucleotide - reduced <=> (S)-propane-1,2-diol + Nicotinamide adenine dinucleotide  (cytosol)
   Genes: (L092_RS0102350 or WP_000013563.1 or WP_000009255.1) or (WP_000013563.1 or L092_RS0102350 or WP_000009255.1)

12. Phosphoglycolate Phosphatase, EC 3.1.3.18
   2-phosphonatoglycolate(3-) + Water => glycolate + hydrogenphosphate  (cytosol)
   Genes: L092_RS0112095 or WP_000359652.1

13. L(+)-tartrate dehydratase, EC 4.2.1.32
   L-tartrate => Water + Oxaloacetate  (cytosol)
   Genes: L092_RS0119845 or (L092_RS0116970 or L092_RS0119850)

Subsystem: Glyoxylate and dicarboxylate metabolism